One subsystem of GCA_009680455.1 (dienerlab/2026_strain_course), a genome-scale metabolic model of an organism or community that the file does not name: 9 reactions and 9 genes.

1. hydrogen-carbonate:L-glutamine amido-ligase (ADP-forming, carbamate-phosphorylating), EC 6.3.5.5
   H2O + 2 ATP + L-Glutamine + H2CO3 → Phosphate + 2 H+ + 2 ADP + L-Glutamate + Carbamoylphosphate  (cytosol)
   Genes: WKRD01000003_1_259 and WKRD01000003_1_260
   KEGG R00575; MetaNetX MNXR96485

2. Acetyl-CoA:L-glutamate N-acetyltransferase, EC 2.3.1.1
   L-Glutamate + Acetyl-CoA → H+ + CoA + N-Acetyl-L-glutamate  (cytosol)
   Genes: WKRD01000007_1_117 or WKRD01000010_1_3
   KEGG R00259; MetaNetX MNXR95259

3. ATP:N-acetyl-L-glutamate 5-phosphotransferase, EC 2.7.2.8
   ATP + N-Acetyl-L-glutamate ⇌ ADP + n-acetylglutamyl-phosphate  (cytosol)
   Genes: WKRD01000010_1_4
   KEGG R02649; MetaNetX MNXR95256

4. N-acetyl-L-glutamate-5-semialdehyde:NADP+ 5-oxidoreductase (phosphrylating), EC 1.2.1.38
   Phosphate + NADP + 2-Acetamido-5-oxopentanoate ⇌ H+ + NADPH + n-acetylglutamyl-phosphate  (cytosol)
   Genes: WKRD01000010_1_2
   KEGG R03443; MetaNetX MNXR95530

5. N2-Acetyl-L-ornithine:2-oxoglutarate aminotransferase, EC 2.6.1.11
   2-Oxoglutarate + N-Acetylornithine ⇌ L-Glutamate + 2-Acetamido-5-oxopentanoate  (cytosol)
   Genes: WKRD01000010_1_5
   KEGG R02283; MetaNetX MNXR95388

6. Carbamoyl-phosphate:L-ornithine carbamoyltransferase, EC 2.1.3.3
   Carbamoylphosphate + Ornithine → Phosphate + H+ + Citrulline  (cytosol)
   Genes: WKRD01000006_1_61
   KEGG R01398; MetaNetX MNXR102137

7. L-Citrulline:L-aspartate ligase (AMP-forming), EC 6.3.4.5
   ATP + L-Aspartate + Citrulline → PPi + 2 H+ + AMP + L-Argininosuccinate  (cytosol)
   Genes: WKRD01000010_1_1
   MetaNetX MNXR95949

8. 2-(Nomega-L-arginino)succinate arginine-lyase (fumarate-forming), EC 4.3.2.1
   L-Argininosuccinate ⇌ Fumarate + L-Arginine  (cytosol)
   Genes: WKRD01000007_1_117
   MetaNetX MNXR95948

9. rxn07456, EC 6.3.5.5
   NH3 + 2 ATP + H2CO3 → Phosphate + 2 H+ + 2 ADP + Carbamoylphosphate  (cytosol)
   Genes: WKRD01000003_1_259 and WKRD01000003_1_260
   KEGG R07641; MetaNetX MNXR96486

Genes: WKRD01000007_1_117, WKRD01000010_1_3, WKRD01000003_1_259, WKRD01000003_1_260, WKRD01000006_1_61, WKRD01000010_1_1, WKRD01000010_1_5, WKRD01000010_1_4, WKRD01000010_1_2

Subsystem: L-arginine biosynthesis I (via L-ornithine)